Ribosome biogenesis in eukaryotes - Arthrobacter sp. FB24
KEGG pathway art03008
Organism: Arthrobacter sp. FB24 (Prokaryotes > Bacteria > Actinomycetota > Arthrobacter)
Derived from the reference map by orthology, which does not show that the pathway is active here.
Class: Genetic Information Processing > Translation

[Genes]
  Arth_2501: RNAse III [K03685; EC 3.1.26.3]
  Arth_2435: Exonuclease, RNase T and DNA polymerase III [K13288; EC 3.1.-.-]
